Generic genome-scale metabolic model of Homo sapiens (QuantitativeBiology/ai-hackathon-humangem): Arachidonic acid metabolism
Organism: Homo sapiens
138 reactions and 105 genes.

- arachidonate + H+ + NADPH + O2 → 7-HETE + H2O + NADP+ in the cytosol. unspecific monooxygenase (arachidonate) (EC 1.14.14.1), encoded by CYP3A43 or CYP2D6 or CYP3A5 or CYP2C18 or CYP2E1 or CYP2J2 or CYP1B1 or CYP2C9 or CYP2C8 or CYP1A1 or CYP1A2 or CYP4B1 or CYP2U1 or CYP3A4 or CYP3A7 or CYP2C19 or CYP2S1 or CYP4F11 or CYP4Z1 or CYP4F12 or CYP4F8 or CYP2B6 or CYP2F1 or CYP2A13 or CYP2A7 or CYP2A6.
- arachidonate + H+ + NADPH + O2 → 8-HETE + H2O + NADP+ in the cytosol. unspecific monooxygenase (arachidonate) (EC 1.14.14.1), encoded by CYP3A43 or CYP2D6 or CYP3A5 or CYP2C18 or CYP2E1 or CYP2J2 or CYP1B1 or CYP2C9 or CYP2C8 or CYP1A1 or CYP1A2 or CYP4B1 or CYP2U1 or CYP3A4 or CYP3A7 or CYP2C19 or CYP2S1 or CYP4F11 or CYP4Z1 or CYP4F12 or CYP4F8 or CYP2F1 or CYP2A13 or CYP2A7 or CYP2A6.
- arachidonate + H+ + NADPH + O2 → 9-HETE + H2O + NADP+ in the cytosol. unspecific monooxygenase (arachidonate) (EC 1.14.14.1), encoded by CYP3A43 or CYP2D6 or CYP3A5 or CYP2C18 or CYP2E1 or CYP2J2 or CYP1B1 or CYP2C9 or CYP2C8 or CYP1A1 or CYP1A2 or CYP4B1 or CYP2U1 or CYP3A4 or CYP3A7 or CYP2C19 or CYP2S1 or CYP4F11 or CYP4Z1 or CYP4F12 or CYP4F8 or CYP2B6 or CYP2F1 or CYP2A13 or CYP2A7 or CYP2A6.
- arachidonate + H+ + NADPH + O2 → 20-HETE + H2O + NADP+ in the cytosol. arachidonic acid:oxygen 1-oxidoreductase (EC 1.14.14.1, 1.14.15.3), encoded by CYP3A43 or CYP2D6 or CYP3A5 or CYP2C18 or CYP2E1 or CYP2J2 or CYP1B1 or CYP2C9 or CYP2C8 or CYP1A1 or CYP1A2 or CYP4B1 or CYP2U1 or CYP3A4 or CYP3A7 or CYP2C19 or CYP2S1 or CYP4F11 or CYP4Z1 or CYP4F12 or CYP4F8 or CYP2B6 or CYP2F1 or CYP2A13 or CYP2A7 or CYP2A6 or CYP4A11.
- arachidonate + H+ + NADPH + O2 → 11-HETE + H2O + NADP+ in the cytosol. unspecific monooxygenase (arachidonate) (EC 1.14.14.1), encoded by CYP3A43 or CYP2D6 or CYP3A5 or CYP2C18 or CYP2E1 or CYP2J2 or CYP1B1 or CYP2C9 or CYP2C8 or CYP1A1 or CYP1A2 or CYP4B1 or CYP2U1 or CYP3A4 or CYP3A7 or CYP2C19 or CYP2S1 or CYP4F11 or CYP4Z1 or CYP4F12 or CYP4F8 or CYP2B6 or CYP2F1 or CYP2A13 or CYP2A7 or CYP2A6.
- arachidonate + H+ + NADPH + O2 → 13-HETE + H2O + NADP+ in the cytosol. unspecific monooxygenase (arachidonate) (EC 1.14.14.1), encoded by CYP3A43 or CYP2D6 or CYP3A5 or CYP2C18 or CYP2E1 or CYP2J2 or CYP1B1 or CYP2C9 or CYP2C8 or CYP1A1 or CYP1A2 or CYP4B1 or CYP2U1 or CYP3A4 or CYP3A7 or CYP2C19 or CYP2S1 or CYP4F11 or CYP4Z1 or CYP4F12 or CYP4F8 or CYP2B6 or CYP2F1 or CYP2A13 or CYP2A7 or CYP2A6.
- arachidonate + H+ + NADPH + O2 → 16(R)-HETE + H2O + NADP+ in the cytosol. unspecific monooxygenase (arachidonate) (EC 1.14.14.1), encoded by CYP3A43 or CYP2D6 or CYP3A5 or CYP2C18 or CYP2E1 or CYP2J2 or CYP1B1 or CYP2C9 or CYP2C8 or CYP1A1 or CYP1A2 or CYP4B1 or CYP2U1 or CYP3A4 or CYP3A7 or CYP2C19 or CYP2S1 or CYP4F11 or CYP4Z1 or CYP4F12 or CYP4F8 or CYP2B6 or CYP2F1 or CYP2A13 or CYP2A7 or CYP2A6.
- arachidonate + H+ + NADPH + O2 → 17-HETE + H2O + NADP+ in the cytosol. unspecific monooxygenase (arachidonate) (EC 1.14.14.1), encoded by CYP3A43 or CYP2D6 or CYP3A5 or CYP2C18 or CYP2E1 or CYP2J2 or CYP1B1 or CYP2C9 or CYP2C8 or CYP1A1 or CYP1A2 or CYP4B1 or CYP2U1 or CYP3A4 or CYP3A7 or CYP2C19 or CYP2S1 or CYP4F11 or CYP4Z1 or CYP4F12 or CYP4F8 or CYP2B6 or CYP2F1 or CYP2A13 or CYP2A7 or CYP2A6.
- arachidonate + H+ + NADPH + O2 → 18-HETE + H2O + NADP+ in the cytosol. unspecific monooxygenase (arachidonate) (EC 1.14.14.1), encoded by CYP3A43 or CYP2D6 or CYP3A5 or CYP2C18 or CYP2E1 or CYP2J2 or CYP1B1 or CYP2C9 or CYP2C8 or CYP1A1 or CYP1A2 or CYP4B1 or CYP2U1 or CYP3A4 or CYP3A7 or CYP2C19 or CYP2S1 or CYP4F11 or CYP4Z1 or CYP4F12 or CYP4F8 or CYP2B6 or CYP2F1 or CYP2A13 or CYP2A7 or CYP2A6.
- arachidonate + H+ + NADPH + O2 → 19(S)-HETE + H2O + NADP+ in the cytosol. unspecific monooxygenase (arachidonate) (EC 1.14.14.1), encoded by CYP3A43 or CYP2D6 or CYP3A5 or CYP2C18 or CYP2E1 or CYP2J2 or CYP1B1 or CYP2C9 or CYP2C8 or CYP1A1 or CYP1A2 or CYP4B1 or CYP2U1 or CYP3A4 or CYP3A7 or CYP2C19 or CYP2S1 or CYP4F11 or CYP4Z1 or CYP4F12 or CYP4F8 or CYP2B6 or CYP2F1 or CYP2A13 or CYP2A7 or CYP2A6.
- arachidonate + H+ + NADPH + O2 → 5,6-EET + H2O + NADP+ in the cytosol. unspecific monooxygenase (arachidonate) (EC 1.14.14.1), encoded by CYP3A43 or CYP2D6 or CYP3A5 or CYP2C18 or CYP2E1 or CYP2J2 or CYP1B1 or CYP2C9 or CYP2C8 or CYP1A1 or CYP1A2 or CYP4B1 or CYP2U1 or CYP3A4 or CYP3A7 or CYP2C19 or CYP2S1 or CYP4F11 or CYP4Z1 or CYP4F12 or CYP4F8 or CYP2B6 or CYP2F1 or CYP2A13 or CYP2A7 or CYP2A6.
- 5,6-EET + H2O → 5,6-DHET in the cytosol. 5,6-EET hydrolase (EC 3.3.2.9, 3.3.2.10), encoded by EPHX2 or EPHX1.
- arachidonate + FADH2 + O2 → 5,6-EET + FAD + H2O in the cytosol. unspecific monooxygenase (arachidonate) (EC 1.14.14.1), encoded by CYP3A43 or CYP2D6 or CYP3A5 or CYP2C18 or CYP2E1 or CYP2J2 or CYP1B1 or CYP2C9 or CYP2C8 or CYP1A1 or CYP1A2 or CYP4B1 or CYP2U1 or CYP3A4 or CYP3A7 or CYP2C19 or CYP2S1 or CYP4F11 or CYP4Z1 or CYP4F12 or CYP4F8 or CYP2B6 or CYP2F1 or CYP2A13 or CYP2A7 or CYP2A6. PMID 8651708.
- arachidonate + FADH2 + O2 → 5,6-EET + FAD + H2O in the endoplasmic reticulum. unspecific monooxygenase (arachidonate) (EC 1.14.14.1), encoded by CYP3A43 or CYP2D6 or CYP3A5 or CYP2C18 or CYP2E1 or CYP2J2 or CYP1B1 or CYP2C9 or CYP2C8 or CYP1A1 or CYP1A2 or CYP4B1 or CYP2U1 or CYP3A4 or CYP3A7 or CYP2C19 or CYP2S1 or CYP4F11 or CYP4Z1 or CYP4F12 or CYP4F8 or CYP2B6 or CYP2F1 or CYP2A13 or CYP2A7 or CYP2A6. PMID 8651708.
- arachidonate + H+ + NADPH + O2 → 8,9-EET + H2O + NADP+ in the cytosol. unspecific monooxygenase (arachidonate) (EC 1.14.14.1), encoded by CYP3A43 or CYP2D6 or CYP3A5 or CYP2C18 or CYP2E1 or CYP2J2 or CYP1B1 or CYP2C9 or CYP2C8 or CYP1A1 or CYP1A2 or CYP4B1 or CYP2U1 or CYP3A4 or CYP3A7 or CYP2C19 or CYP2S1 or CYP4F11 or CYP4Z1 or CYP4F12 or CYP4F8 or CYP2B6 or CYP2F1 or CYP2A13 or CYP2A7 or CYP2A6.
- 8,9-EET + H2O → 8,9-DHET in the cytosol. 8,9-EET hydrolase (EC 3.3.2.9, 3.3.2.10), encoded by EPHX2 or EPHX1.
- arachidonate + FADH2 + O2 → 8,9-EET + FAD + H2O in the cytosol. unspecific monooxygenase (arachidonate) (EC 1.14.14.1), encoded by CYP3A43 or CYP2D6 or CYP3A5 or CYP2C18 or CYP2E1 or CYP2J2 or CYP1B1 or CYP2C9 or CYP2C8 or CYP1A1 or CYP1A2 or CYP4B1 or CYP2U1 or CYP3A4 or CYP3A7 or CYP2C19 or CYP2S1 or CYP4F11 or CYP4Z1 or CYP4F12 or CYP4F8 or CYP2B6 or CYP2F1 or CYP2A13 or CYP2A7 or CYP2A6. PMID 8651708.
- arachidonate + FADH2 + O2 → 8,9-EET + FAD + H2O in the endoplasmic reticulum. unspecific monooxygenase (arachidonate) (EC 1.14.14.1), encoded by CYP3A43 or CYP2D6 or CYP3A5 or CYP2C18 or CYP2E1 or CYP2J2 or CYP1B1 or CYP2C9 or CYP2C8 or CYP1A1 or CYP1A2 or CYP4B1 or CYP2U1 or CYP3A4 or CYP3A7 or CYP2C19 or CYP2S1 or CYP4F11 or CYP4Z1 or CYP4F12 or CYP4F8 or CYP2B6 or CYP2F1 or CYP2A13 or CYP2A7 or CYP2A6. PMID 8651708.
- arachidonate + H+ + NADPH + O2 → 11,12-EET + H2O + NADP+ in the cytosol. unspecific monooxygenase (arachidonate) (EC 1.14.14.1), encoded by CYP3A43 or CYP2D6 or CYP3A5 or CYP2C18 or CYP2E1 or CYP2J2 or CYP1B1 or CYP2C9 or CYP2C8 or CYP1A1 or CYP1A2 or CYP4B1 or CYP2U1 or CYP3A4 or CYP3A7 or CYP2C19 or CYP2S1 or CYP4F11 or CYP4Z1 or CYP4F12 or CYP4F8 or CYP2B6 or CYP2F1 or CYP2A13 or CYP2A7 or CYP2A6.
- 11,12-EET + H2O → 11,12-DHET in the cytosol. 11,12-EET hydrolase (EC 3.3.2.9, 3.3.2.10), encoded by EPHX2 or EPHX1.
- 11,12-EET + ATP + CoA + 2 H2O + NAD+ + O2 → 9,10-epoxy-(6Z,12Z)-octadecadienoic acid + acetyl-CoA + AMP + H2O2 + NADH + PPi in the cytosol. 3-hydroxyacyl-CoA dehydrogenase (11,12-EET) (EC 1.1.1.35, 1.3.3.6, 2.3.1.176, 2.3.1.16, 3.1.2.2, 4.2.1.17, 5.1.99.4, 6.2.1.-), encoded by ACAA1 or HSD17B10 or HADHA or ACOX3 or ACOT7 or ACOT8 or ACOT2 or ECHS1 or SLC27A1 or HSD17B4 or BAAT or HADHB or HADH or SLC27A2 or SLC27A3 or AASDH or ACOX1 or ACSF2 or SLC27A4 or ACAA2 or ACSF3 or ACOT4 or ACOT1 or AMACR.
- 9,10-epoxy-(6Z,12Z)-octadecadienoic acid + ATP + CoA + 2 H2O + NAD+ + O2 → 7,8-epoxy-(4Z,10Z)-hexadecadienoic acid + acetyl-CoA + AMP + 2 H+ + H2O2 + NADH + PPi in the cytosol. 3-hydroxyacyl-CoA dehydrogenase (9,10-epoxy-(6Z,12Z)-octadecadienoic acid) (EC 1.1.1.35, 1.3.3.6, 2.3.1.176, 2.3.1.16, 3.1.2.2, 4.2.1.17, 5.1.99.4, 6.2.1.-), encoded by ACAA1 or HSD17B10 or HADHA or ACOX3 or ACOT7 or ACOT8 or ACOT2 or ECHS1 or SLC27A1 or HSD17B4 or BAAT or HADHB or HADH or SLC27A2 or SLC27A3 or AASDH or ACOX1 or ACSF2 or SLC27A4 or ACAA2 or ACSF3 or ACOT4 or ACOT1 or AMACR.
- 7,8-epoxy-(4Z,10Z)-hexadecadienoic acid + ATP + CoA + 2 H2O + NAD+ + O2 → 5,6-epoxy-(8Z)-tetradecenoic acid + acetyl-CoA + AMP + H2O2 + NADH + PPi in the cytosol. 3-hydroxyacyl-CoA dehydrogenase (7,8-epoxy-(4Z,10Z)-hexadecadienoic acid) (EC 1.1.1.35, 1.3.3.6, 2.3.1.176, 2.3.1.16, 3.1.2.2, 4.2.1.17, 5.1.99.4, 6.2.1.-), encoded by ACAA1 or HSD17B10 or HADHA or ACOX3 or ACOT7 or ACOT8 or ACOT2 or ECHS1 or SLC27A1 or HSD17B4 or BAAT or HADHB or HADH or SLC27A2 or SLC27A3 or AASDH or ACOX1 or ACSF2 or SLC27A4 or ACAA2 or ACSF3 or ACOT4 or ACOT1.
- arachidonate + FADH2 + O2 → 11,12-EET + FAD + H2O in the cytosol. unspecific monooxygenase (arachidonate) (EC 1.14.14.1), encoded by CYP3A43 or CYP2D6 or CYP3A5 or CYP2C18 or CYP2E1 or CYP2J2 or CYP1B1 or CYP2C9 or CYP2C8 or CYP1A1 or CYP1A2 or CYP4B1 or CYP2U1 or CYP3A4 or CYP3A7 or CYP2C19 or CYP2S1 or CYP4F11 or CYP4Z1 or CYP4F12 or CYP4F8 or CYP2B6 or CYP2F1 or CYP2A13 or CYP2A7 or CYP2A6. PMID 8651708.
- arachidonate + H+ + NADPH + O2 → 14,15-EET + H2O + NADP+ in the cytosol. unspecific monooxygenase (arachidonate) (EC 1.14.14.1), encoded by CYP3A43 or CYP2D6 or CYP3A5 or CYP2C18 or CYP2E1 or CYP2J2 or CYP1B1 or CYP2C9 or CYP2C8 or CYP1A1 or CYP1A2 or CYP4B1 or CYP2U1 or CYP3A4 or CYP3A7 or CYP2C19 or CYP2S1 or CYP4F11 or CYP4Z1 or CYP4F12 or CYP4X1 or CYP4F8 or CYP2B6 or CYP2F1 or CYP2A13 or CYP2A7 or CYP2A6.
- 14,15-EET + H2O → 14,15-DHET in the cytosol. 14,15-EET hydrolase (EC 3.3.2.9, 3.3.2.10), encoded by EPHX2 or EPHX1.
- 14,15-EET + ATP + CoA + 2 H2O + NAD+ + O2 → 12,13-epoxy-(6Z,9Z)-octadecadienoic acid + acetyl-CoA + AMP + H2O2 + NADH + PPi in the cytosol. 3-hydroxyacyl-CoA dehydrogenase (14,15-EET) (EC 1.1.1.35, 1.3.3.6, 2.3.1.176, 2.3.1.16, 3.1.2.2, 4.2.1.17, 5.1.99.4, 6.2.1.-), encoded by ACAA1 or HSD17B10 or HADHA or ACOX3 or ACOT7 or ACOT8 or ACOT2 or ECHS1 or SLC27A1 or HSD17B4 or BAAT or HADHB or HADH or SLC27A2 or SLC27A3 or AASDH or ACOX1 or ACSF2 or SLC27A4 or ACAA2 or ACSF3 or ACOT4 or ACOT1 or AMACR.
- 12,13-epoxy-(6Z,9Z)-octadecadienoic acid + ATP + CoA + 2 H2O + NAD+ + O2 → 10,11-epoxy-(4Z,7Z)-hexadecadienoic acid + acetyl-CoA + AMP + 2 H+ + H2O2 + NADH + PPi in the cytosol. 3-hydroxyacyl-CoA dehydrogenase (12,13-epoxy-(6Z,9Z)-octadecadienoic acid) (EC 1.1.1.35, 1.3.3.6, 2.3.1.176, 2.3.1.16, 3.1.2.2, 4.2.1.17, 5.1.99.4, 6.2.1.-), encoded by ACAA1 or HSD17B10 or HADHA or ACOX3 or ACOT7 or ACOT8 or ACOT2 or ECHS1 or SLC27A1 or HSD17B4 or BAAT or HADHB or HADH or SLC27A2 or SLC27A3 or AASDH or ACOX1 or ACSF2 or SLC27A4 or ACAA2 or ACSF3 or ACOT4 or ACOT1 or AMACR.
- 10,11-epoxy-(4Z,7Z)-hexadecadienoic acid + ATP + CoA + 2 H2O + NAD+ + NADPH + O2 → 8,9-epoxy-(5Z)-tetradecenoic acid + acetyl-CoA + AMP + H+ + H2O2 + NADH + NADP+ + PPi in the cytosol. 3-hydroxyacyl-CoA dehydrogenase (10,11-epoxy-(4Z,7Z)-hexadecadienoic acid) (EC 1.1.1.35, 1.3.3.6, 2.3.1.176, 2.3.1.16, 3.1.2.2, 4.2.1.17, 5.1.99.4, 6.2.1.-), encoded by ACAA1 or HSD17B10 or HADHA or ACOX3 or ACOT7 or ACOT8 or ACOT2 or ECHS1 or SLC27A1 or HSD17B4 or BAAT or HADHB or HADH or SLC27A2 or SLC27A3 or AASDH or ACOX1 or ACSF2 or SLC27A4 or ACAA2 or ACSF3 or ACOT4 or ACOT1 or AMACR.
- arachidonate + FADH2 + O2 → 14,15-EET + FAD + H2O in the cytosol. unspecific monooxygenase (arachidonate) (EC 1.14.14.1), encoded by CYP3A43 or CYP2D6 or CYP3A5 or CYP2C18 or CYP2E1 or CYP2J2 or CYP1B1 or CYP2C9 or CYP2C8 or CYP1A1 or CYP1A2 or CYP4B1 or CYP2U1 or CYP3A4 or CYP3A7 or CYP2C19 or CYP2S1 or CYP4F11 or CYP4Z1 or CYP4F12 or CYP4X1 or CYP4F8 or CYP2B6 or CYP2F1 or CYP2A13 or CYP2A7 or CYP2A6. PMID 8651708.
- arachidonate + FADH2 + O2 → 14,15-EET + FAD + H2O in the endoplasmic reticulum. unspecific monooxygenase (arachidonate) (EC 1.14.14.1), encoded by CYP3A43 or CYP2D6 or CYP3A5 or CYP2C18 or CYP2E1 or CYP2J2 or CYP1B1 or CYP2C9 or CYP2C8 or CYP1A1 or CYP1A2 or CYP4B1 or CYP2U1 or CYP3A4 or CYP3A7 or CYP2C19 or CYP2S1 or CYP4F11 or CYP4Z1 or CYP4F12 or CYP4X1 or CYP4F8 or CYP2B6 or CYP2F1 or CYP2A13 or CYP2A7 or CYP2A6. PMID 8651708.
- arachidonate + O2 → 5(S)-HPETE in the cytosol. Arachidonate:oxygen 5-oxidoreductase (EC 1.13.11.34), encoded by ALOX5. PMID 3118366, 3164719, 3006030. Closed in the default model.
- 5(S)-HPETE → H2O + leukotriene A4 in the cytosol. arachidonate:oxygen 5-oxidoreductase (EC 1.13.11.34), encoded by ALOX5. PMID 3164719, 3118366, 3006030. Closed in the default model.
- 5(S)-HPETE + 2 GSH → 5(S)-HETE + GSSG + H2O in the cytosol. Glutathione: 5-HPETE oxidoreductase (EC 1.11.1.9), encoded by GPX7 or PRDX6 or GPX8 or GPX4 or GPX2 or GPX6 or GPX3 or GPX5 or GPX1.
- 5(S)-HETE + 2 H+ + O2 → H2O + leukotriene B4 in the cytosol. arachidonate 12-lipoxygenase, 12S type (5(S)-HETE) (EC 1.13.11.31), encoded by ALOX12. PMID 1326548, 7929234. Closed in the default model.
- leukotriene B4 + NADP+ ⇌ 5-oxo-12-HETE + H+ + NADPH in the cytosol. Carbonyl Reductase (NADPH) (EC 1.1.1.184), encoded by CBR1 or CBR3. PMID 1326548, 7929234.
- 5-oxo-12-HETE ⇌ 5-oxo-6-trans-LTB4 in the cytosol. 5-oxo-12-HETE to 5-oxo-6-trans-LTB4 conversion, no gene assigned. PMID 1326548, 7929234.
- 5,12-DiHETE + NADP+ ⇌ 5-oxo-12-HETE + H+ + NADPH in the cytosol. carbonyl reductase (NADPH) (5,12-DiHETE) (EC 1.1.1.184), encoded by DHRS4 or CBR1 or CBR3. PMID 7929234, 1326548.
- H+ + leukotriene B4 + NADPH + O2 → 5,12,20-TriHETE + H2O + NADP+ in the cytosol. Leukotriene-B4 20-Monooxygenase (EC 1.14.14.94), no gene assigned. PMID 10224163, 2377602, 9837935.
- 5(S)-HETE + H+ + NADPH + O2 → 20-hydroxy-5S-HETE + H2O + NADP+ in the cytosol. leukotriene-B4 20-monooxygenase (5(S)-HETE) (EC 1.14.14.94), encoded by CYP4F11 or CYP4F22 or CYP4F2 or CYP4F8 or CYP4F3. PMID 7929234, 1326548.
- 5(S)-HETE + 2 H+ + O2 → 5,15-DiHETE + H2O in the cytosol. arachidonate 5-lipoxygenase (5(S)-HETE) (EC 1.13.11.34), encoded by ALOX5. PMID 1326548, 7929234. Closed in the default model.
- 5(S)-HETE + NADP+ ⇌ 5-oxo-ETE + H+ + NADPH in the cytosol. carbonyl reductase (NADPH) (5(S)-HETE) (EC 1.1.1.184), encoded by DHRS4 or CBR1 or CBR3. PMID 1326548, 7929234.
- 5-oxo-ETE + 2 H+ + O2 → 5-oxo-12-HETE + H2O in the cytosol. arachidonate 12-lipoxygenase, 12S type (5-oxo-ETE) (EC 1.13.11.31), encoded by ALOX12. PMID 7929234, 1326548. Closed in the default model.
- 2 5-oxo-ETE + O2 → 2 5-oxo-12-HETE in the cytosol. Arachidonate 12-Lipoxygenase (EC 1.13.11.31), encoded by ALOX12. PMID 1326548, 7929234. Closed in the default model.
- 15(S)-HETE + GSSG + H2O ⇌ 15(S)-HPETE + 2 GSH in the cytosol. Glutathione: 15-HPETE oxidoreductase (EC 1.11.1.9), encoded by GPX7 or PRDX6 or GPX8 or GPX4 or GPX2 or GPX6 or GPX3 or GPX5 or GPX1.
- 15(S)-HPETE ⇌ 15H-11,12-EETA in the cytosol. unspecific monooxygenase (15(S)-HPETE) (EC 1.14.14.1), encoded by CYP3A43 or CYP2D6 or CYP3A5 or CYP2C18 or CYP2E1 or CYP2J2 or CYP1B1 or CYP2C9 or CYP2C8 or CYP1A1 or CYP1A2 or CYP4B1 or CYP2U1 or CYP3A4 or CYP3A7 or CYP2C19 or CYP2S1 or CYP4F11 or CYP4Z1 or CYP4F12 or CYP4F8 or CYP2B6 or CYP2F1 or CYP2A13 or CYP2A7 or CYP2A6.
- 11,12,15-THETA ⇌ 15H-11,12-EETA + H2O in the cytosol. unspecific monooxygenase (11,12,15-THETA) (EC 1.14.14.1), encoded by CYP3A43 or CYP2D6 or CYP3A5 or CYP2C18 or CYP2E1 or CYP2J2 or CYP1B1 or CYP2C9 or CYP2C8 or CYP1A1 or CYP1A2 or CYP4B1 or CYP2U1 or CYP3A4 or CYP3A7 or CYP2C19 or CYP2S1 or CYP4F11 or CYP4Z1 or CYP4F12 or CYP4F8 or CYP2B6 or CYP2F1 or CYP2A13 or CYP2A7 or CYP2A6.
- 11h-14,15-EETA ⇌ 15(S)-HPETE in the cytosol. unspecific monooxygenase (11h-14,15-EETA) (EC 1.14.14.1), encoded by CYP3A43 or CYP2D6 or CYP3A5 or CYP2C18 or CYP2E1 or CYP2J2 or CYP1B1 or CYP2C9 or CYP2C8 or CYP1A1 or CYP1A2 or CYP4B1 or CYP2U1 or CYP3A4 or CYP3A7 or CYP2C19 or CYP2S1 or CYP4F11 or CYP4Z1 or CYP4F12 or CYP4F8 or CYP2B6 or CYP2F1 or CYP2A13 or CYP2A7 or CYP2A6.
- 15(S)-HPETE + O2 → 5,6-epoxytetraene + H2O2 in the cytosol. arachidonate 5-lipoxygenase (15(S)-HPETE) (EC 1.13.11.34), encoded by ALOX5. PMID 9870464, 11323741. Closed in the default model.
- 5,6-epoxytetraene + H2O ⇌ lipoxin B4 in the cytosol. microsomal epoxide hydrolase (5,6-epoxytetraene) (EC 3.3.2.9, 3.3.2.10), encoded by EPHX2 or EPHX1. PMID 11323741, 9870464.
- 5,6-epoxytetraene + H2O ⇌ lipoxin A4 in the cytosol. microsomal epoxide hydrolase (5,6-epoxytetraene) (EC 3.3.2.9, 3.3.2.10), encoded by EPHX2 or EPHX1. PMID 9870464, 11323741.
- 12(S)-HPETE + 2 GSH → 12(S)-HETE + GSSG + H2O in the cytosol. arachidonate 12-lipoxygenase, 12S type (12(S)-HPETE) (EC 1.13.11.31), encoded by ALOX12. Closed in the default model.
- 12(S)-HETE + NADP+ → 12-oxoETE + H+ + NADPH in the cytosol. 12(S)-HETE oxidation, no gene assigned.
- 12(S)-HETE + H+ + NADPH + O2 → 12,20-diHETE + H2O + NADP+ in the cytosol. leukotriene-B4 20-monooxygenase (12(S)-HETE) (EC 1.14.14.94), encoded by CYP4F11 or CYP4F22 or CYP4F2 or CYP4F8 or CYP4F3. PMID 3040745.
- 12(S)-HETE + 2 H+ + O2 → 11,12-dihydroxy-(5E,7E,9E,14Z)-eicosatetraenoate + H2O in the cytosol. arachidonate 12-lipoxygenase, 12S type (12(S)-HETE) (EC 1.13.11.31), encoded by ALOX12. Closed in the default model.
- 12(S)-HETE + H+ + NADH ⇌ 12-hetre + NAD+ in the cytosol. 12(S)-HETE reduction (EC 1.3.1.-), encoded by PTGR1 or HSD17B12 or TECRL.
- 12(S)-HETE + 2 H+ + O2 → H2O + leukotriene B4 in the cytosol. arachidonate 5-lipoxygenase (12(S)-HETE) (EC 1.13.11.34), encoded by ALOX5. PMID 9837935, 2377602, 10224163. Closed in the default model.
- GSH + hepoxilin A3 ⇌ hepoxilin A3-c in the cytosol. glutathione transferase (GSH) (EC 2.5.1.18), encoded by MGST1 or GSTO2 or GSTP1 or MGST2 or GSTZ1 or GSTT2B or GSTM1 or GSTM5 or GSTM3 or MGST3 or PTGES or GSTO1 or HPGDS or GSTM4 or GSTA4 or GSTA3 or GSTA5 or GSTK1 or GSTM2 or GSTA1 or GSTA2. PMID 9755286.
- 8(S)-HPETE + 2 GSH → 8(S)-HETE + GSSG + H2O in the cytosol. arachidonate 12-lipoxygenase, 12S type (8(S)-HPETE) (EC 1.13.11.31), encoded by ALOX12. Closed in the default model.
- 5(S)-HPETE + 2 GSH → 5(S)-HETE + GSSG + H2O in the mitochondria. Glutathione: 5-HPETE oxidoreductase (EC 1.11.1.9), encoded by GPX7 or PRDX6 or GPX8 or GPX4 or GPX2 or GPX6 or GPX3 or GPX5 or GPX1.
- 5(S)-HETE + 2 H+ + O2 → H2O + leukotriene B4 in the mitochondria. arachidonate 12-lipoxygenase, 12S type (5(S)-HETE) (EC 1.13.11.31), encoded by ALOX12. PMID 1326548, 7929234. Closed in the default model.
- leukotriene B4 + NADP+ ⇌ 5-oxo-12-HETE + H+ + NADPH in the mitochondria. Carbonyl Reductase (NADPH) (EC 1.1.1.184), encoded by DHRS4. PMID 1326548, 7929234.
- 5(S)-HETE + NADP+ ⇌ 5-oxo-ETE + H+ + NADPH in the mitochondria. Carbonyl Reductase (NADPH) (EC 1.1.1.184), encoded by DHRS4. PMID 1326548, 7929234.
- 2 5-oxo-ETE + O2 → 2 5-oxo-12-HETE in the mitochondria. Arachidonate 12-Lipoxygenase (EC 1.13.11.31), no gene assigned. PMID 1326548, 7929234.
- 5(S)-HETE + 2 H+ + O2 → H2O + leukotriene B4 in the endoplasmic reticulum. arachidonate 12-lipoxygenase, 12S type (5(S)-HETE) (EC 1.13.11.31), encoded by ALOX12. PMID 1326548, 7929234. Closed in the default model.
- H+ + leukotriene B4 + NADPH + O2 → 5,12,20-TriHETE + H2O + NADP+ in the endoplasmic reticulum. Leukotriene-B4 20-Monooxygenase (EC 1.14.14.94), encoded by CYP4F22 or CYP4F2 or CYP4F3. PMID 10224163, 2377602, 9837935.
- 5,12-DiHETE + H+ + NADPH + O2 → 5,12,20-TriHETE + H2O + NADP+ in the cytosol. leukotriene-B4 20-monooxygenase (5,12-DiHETE) (EC 1.14.14.94), encoded by CYP4F11 or CYP4F22 or CYP4F2 or CYP4F8 or CYP4F3. PMID 9837935, 2377602, 10224163.
- arachidonate + O2 → 15(S)-HPETE in the cytosol. arachidonate:oxygen 15-oxidoreductase (EC 1.13.11.33), encoded by ALOX15 or ALOX15B. Closed in the default model.
- arachidonate + O2 → 15(S)-HPETE in the nucleus. arachidonate:oxygen 15-oxidoreductase (EC 1.13.11.33), encoded by ALOX15 or ALOX15B. Closed in the default model.
- 15(S)-HPETE + O2 → 5,6-epoxytetraene + H2O2 in the nucleus. arachidonate 5-lipoxygenase (15(S)-HPETE) (EC 1.13.11.34), encoded by ALOX5. PMID 9870464, 11323741. Closed in the default model.
- 5,6-epoxytetraene + H2O ⇌ lipoxin B4 in the nucleus. microsomal epoxide hydrolase (5,6-epoxytetraene) (EC 3.3.2.9, 3.3.2.10), encoded by EPHX2 or EPHX1. PMID 11323741, 9870464.
- 5,6-epoxytetraene + H2O ⇌ lipoxin A4 in the nucleus. microsomal epoxide hydrolase (5,6-epoxytetraene) (EC 3.3.2.9, 3.3.2.10), encoded by EPHX2 or EPHX1. PMID 9870464, 11323741.
- arachidonate + O2 → 15(S)-HPETE in the endoplasmic reticulum. arachidonate:oxygen 15-oxidoreductase (EC 1.13.11.33), encoded by ALOX15 or ALOX15B. Closed in the default model.
- 15(S)-HPETE + O2 → 5,6-epoxytetraene + H2O2 in the endoplasmic reticulum. arachidonate 5-lipoxygenase (15(S)-HPETE) (EC 1.13.11.34), encoded by ALOX5. PMID 9870464, 11323741. Closed in the default model.
- 5,6-epoxytetraene + H2O ⇌ lipoxin B4 in the endoplasmic reticulum. microsomal epoxide hydrolase (5,6-epoxytetraene) (EC 3.3.2.9, 3.3.2.10), encoded by EPHX2 or EPHX1. PMID 11323741, 9870464.
- 5,6-epoxytetraene + H2O ⇌ lipoxin A4 in the endoplasmic reticulum. microsomal epoxide hydrolase (5,6-epoxytetraene) (EC 3.3.2.9, 3.3.2.10), encoded by EPHX2 or EPHX1. PMID 9870464, 11323741.
- 15(S)-HETE + NADP+ → 15-oxoETE + H+ + NADPH in the cytosol. (15S)-15-Hydroxy-5,8,11-cis-13-trans-icosatetraenoate:NADP+ 15-oxidoreductase (EC 1.1.1.232), no gene assigned.
- 15(S)-HETE + NAD+ → 15-oxoETE + H+ + NADH in the cytosol. (15S)-15-Hydroxy-5,8,11-cis-13-trans-icosatetraenoate:NAD+ 15-oxidoreductase (EC 1.1.1.232), no gene assigned.
- 11,14,15-THETA ⇌ 11h-14,15-EETA + H2O in the cytosol. unspecific monooxygenase (11,14,15-THETA) (EC 1.14.14.1), encoded by CYP3A43 or CYP2D6 or CYP3A5 or CYP2C18 or CYP2E1 or CYP2J2 or CYP1B1 or CYP2C9 or CYP2C8 or CYP1A1 or CYP1A2 or CYP4B1 or CYP2U1 or CYP3A4 or CYP3A7 or CYP2C19 or CYP2S1 or CYP4F11 or CYP4Z1 or CYP4F12 or CYP4F8 or CYP2B6 or CYP2F1 or CYP2A13 or CYP2A7 or CYP2A6.
- arachidonate + H+ + NADPH + O2 → 15(R)-HETE + H2O + NADP+ in the cytosol. prostaglandin-endoperoxide synthase (arachidonate) (EC 1.14.99.1), encoded by PTGS2 or PTGS1. Closed in the default model.
- 15(R)-HETE + O2 → (5S,6S)-epoxy-(15R)-hydroxy-ETE + H2O in the cytosol. arachidonate 5-lipoxygenase (15(R)-HETE) (EC 1.13.11.34), encoded by ALOX5. PMID 11323741, 11323741, 9870464. Closed in the default model.
- (5S,6S)-epoxy-(15R)-hydroxy-ETE + H2O ⇌ 15-epi-lipoxin A4 in the cytosol. microsomal epoxide hydrolase ((5S,6S)-epoxy-(15R)-hydroxy-ETE) (EC 3.3.2.9, 3.3.2.10), encoded by EPHX2 or EPHX1. PMID 11323741, 9870464, 11323741.
- (5S,6S)-epoxy-(15R)-hydroxy-ETE + H2O ⇌ 15-epi-lipoxin B4 in the cytosol. microsomal epoxide hydrolase ((5S,6S)-epoxy-(15R)-hydroxy-ETE) (EC 3.3.2.9, 3.3.2.10), encoded by EPHX2 or EPHX1. PMID 11323741, 11323741, 9870464.
- arachidonate + H+ + NADPH + O2 → 15(R)-HETE + H2O + NADP+ in the endoplasmic reticulum. prostaglandin-endoperoxide synthase (arachidonate) (EC 1.14.99.1), encoded by PTGS2 or PTGS1. Closed in the default model.
- 15(R)-HETE + O2 → (5S,6S)-epoxy-(15R)-hydroxy-ETE + H2O in the endoplasmic reticulum. arachidonate 5-lipoxygenase (15(R)-HETE) (EC 1.13.11.34), encoded by ALOX5. PMID 11323741, 11323741, 9870464. Closed in the default model.
- (5S,6S)-epoxy-(15R)-hydroxy-ETE + H2O ⇌ 15-epi-lipoxin A4 in the endoplasmic reticulum. microsomal epoxide hydrolase ((5S,6S)-epoxy-(15R)-hydroxy-ETE) (EC 3.3.2.9, 3.3.2.10), encoded by EPHX2 or EPHX1. PMID 11323741, 9870464, 11323741.
- (5S,6S)-epoxy-(15R)-hydroxy-ETE + H2O ⇌ 15-epi-lipoxin B4 in the endoplasmic reticulum. microsomal epoxide hydrolase ((5S,6S)-epoxy-(15R)-hydroxy-ETE) (EC 3.3.2.9, 3.3.2.10), encoded by EPHX2 or EPHX1. PMID 11323741, 11323741, 9870464.
- 14,15-DiHETE → 15(S)-HPETE in the cytosol. arachidonate 12-lipoxygenase, 12S type (14,15-DiHETE) (EC 1.13.11.31), encoded by ALOX12. PMID 10224163. Closed in the default model.
- 14,15-DiHETE → 15(S)-HPETE in the nucleus. arachidonate 12-lipoxygenase, 12S type (14,15-DiHETE) (EC 1.13.11.31), encoded by ALOX12. PMID 10224163. Closed in the default model.
- 14,15-DiHETE + 2 H+ + O2 → H2O + lipoxin B4 in the cytosol. arachidonate 5-lipoxygenase (14,15-DiHETE) (EC 1.13.11.34), encoded by ALOX5. PMID 9870464, 11323741. Closed in the default model.
- 14,15-DiHETE + 2 H+ + O2 → H2O + lipoxin B4 in the nucleus. arachidonate 5-lipoxygenase (14,15-DiHETE) (EC 1.13.11.34), encoded by ALOX5. PMID 9870464, 11323741. Closed in the default model.
- arachidonate + O2 → 12(S)-HPETE in the cytosol. arachidonate:oxygen 12-oxidoreductase (EC 1.13.11.31), encoded by ALOX12. Closed in the default model.
- 12(S)-HPETE ⇌ hepoxilin B3 in the cytosol. 12-HPETE hydroxymutase (EC 5.4.4.-), no gene assigned.
- H2O + hepoxilin B3 ⇌ trioxilin B3 in the cytosol. Hepoxilin B3 hydrolase, no gene assigned.
- 12(S)-HPETE ⇌ hepoxilin A3 in the cytosol. 12-HPETE hydroxymutase (EC 1.11.1.9), encoded by GPX7 or PRDX6 or GPX8 or GPX4 or GPX2 or GPX6 or GPX3 or GPX5 or GPX1. PMID 9837935, 3942774, 2377602, 10224163.
- H2O + hepoxilin A3 ⇌ trioxilin A3 in the cytosol. microsomal epoxide hydrolase (hepoxilin A3) (EC 3.3.2.9, 3.3.2.10), encoded by EPHX2 or EPHX1. PMID 3942774.
- H+ + hepoxilin A3 + NADPH + O2 → 20-OH-hepoxilin A3 + H2O + NADP+ in the cytosol. leukotriene-B4 20-monooxygenase (hepoxilin A3) (EC 1.14.14.94), encoded by CYP4F11 or CYP4F22 or CYP4F2 or CYP4F8 or CYP4F3. PMID 9837935, 2377602, 10224163.
- arachidonate + O2 → 12(S)-HPETE in the extracellular. arachidonate:oxygen 12-oxidoreductase (EC 1.13.11.31), encoded by ALOX12. Closed in the default model.
- 12(S)-HPETE ⇌ hepoxilin A3 in the extracellular. 12-HPETE hydroxymutase (EC 1.11.1.9), encoded by GPX7 or PRDX6 or GPX8 or GPX4 or GPX2 or GPX6 or GPX3 or GPX5 or GPX1. PMID 9837935, 3942774, 2377602, 10224163.
- arachidonate + O2 → 12(S)-HPETE in the endoplasmic reticulum. arachidonate:oxygen 12-oxidoreductase (EC 1.13.11.31), encoded by ALOX12. Closed in the default model.
- 12(S)-HPETE + 2 GSH → 12(S)-HETE + GSSG + H2O in the endoplasmic reticulum. arachidonate 12-lipoxygenase, 12S type (12(S)-HPETE) (EC 1.13.11.31), encoded by ALOX12. Closed in the default model.
- 12(S)-HETE + H+ + NADPH + O2 → 12,20-diHETE + H2O + NADP+ in the endoplasmic reticulum. leukotriene-B4 20-monooxygenase (12(S)-HETE) (EC 1.14.14.94), encoded by CYP4F11 or CYP4F22 or CYP4F2 or CYP4F8 or CYP4F3. PMID 3040745.
- 12(S)-HETE + 2 H+ + O2 → H2O + leukotriene B4 in the endoplasmic reticulum. arachidonate 5-lipoxygenase (12(S)-HETE) (EC 1.13.11.34), encoded by ALOX5. PMID 9837935, 2377602, 10224163. Closed in the default model.
- 12(S)-HPETE ⇌ hepoxilin A3 in the endoplasmic reticulum. 12-HPETE hydroxymutase (EC 1.11.1.9), encoded by GPX7 or PRDX6 or GPX8 or GPX4 or GPX2 or GPX6 or GPX3 or GPX5 or GPX1. PMID 9837935, 3942774, 2377602, 10224163.
- GSH + hepoxilin A3 ⇌ hepoxilin A3-c in the endoplasmic reticulum. glutathione transferase (GSH) (EC 2.5.1.18), encoded by MGST1 or GSTO2 or GSTP1 or MGST2 or GSTZ1 or GSTT2B or GSTM1 or GSTM5 or GSTM3 or MGST3 or PTGES or GSTO1 or HPGDS or GSTM4 or GSTA4 or GSTA3 or GSTA5 or GSTK1 or GSTM2 or GSTA1 or GSTA2. PMID 9755286.
- H2O + hepoxilin A3 ⇌ trioxilin A3 in the endoplasmic reticulum. microsomal epoxide hydrolase (hepoxilin A3) (EC 3.3.2.9, 3.3.2.10), encoded by EPHX2 or EPHX1. PMID 3942774.
- H+ + hepoxilin A3 + NADPH + O2 → 20-OH-hepoxilin A3 + H2O + NADP+ in the endoplasmic reticulum. leukotriene-B4 20-monooxygenase (hepoxilin A3) (EC 1.14.14.94), encoded by CYP4F11 or CYP4F22 or CYP4F2 or CYP4F8 or CYP4F3. PMID 9837935, 2377602, 10224163.
- arachidonate + O2 → 8(S)-HPETE in the cytosol. Arachidonate:oxygen 8-oxidoreductase (EC 1.13.11.31), encoded by ALOX12. Closed in the default model.
- arachidonate + O2 → (11R)-HPETE in the cytosol. Arachidonate: oxygen 11-oxidoreductase (EC 1.13.11.31), encoded by ALOX12. Closed in the default model.
- arachidonate + glycerol + 5 H+ → 2 H2O + noladin-ether in the cytosol. fatty acid amide hydrolase (arachidonate) (EC 3.5.1.99), encoded by FAAH.
- 15(R)-HETE + O2 → (5S,6S)-epoxy-(15R)-hydroxy-ETE + H2O in the nucleus. Arachidonate 5-Lipoxygenase (EC 1.13.11.34), encoded by ALOX5. PMID 11323741, 9870464. Closed in the default model.
- arachidonoyl-CoA + H2O → arachidonate + CoA + H+ in the peroxisome. palmitoyl-CoA hydrolase (arachidonyl-CoA) (EC 3.1.2.2, 3.1.2.22), encoded by ACOT7 or ACOT2 or PPT1 or BAAT or ACOT4 or ACOT1 or ACOT6 or PPT2 or EGFL8. PMID 10092594, 6151837.
- arachidonate + O2 → 15(S)-HPETE in the peroxisome. arachidonate:oxygen 15-oxidoreductase (EC 1.13.11.33), encoded by ALOX15 or ALOX15B. Closed in the default model.
- 15(S)-HPETE + FAD → 5,6-epoxytetraene + FADH2 in the peroxisome. arachidonate 5-lipoxygenase (15(S)-HPETE) (EC 1.13.11.34), encoded by ALOX5. PMID 9870464, 11323741. Closed in the default model.
- 5,6-epoxytetraene + H2O ⇌ lipoxin B4 in the peroxisome. microsomal epoxide hydrolase (5,6-epoxytetraene) (EC 3.3.2.9, 3.3.2.10), encoded by EPHX2 or EPHX1. PMID 11323741, 9870464.
- 5,6-epoxytetraene + H2O ⇌ lipoxin A4 in the peroxisome. microsomal epoxide hydrolase (5,6-epoxytetraene) (EC 3.3.2.9, 3.3.2.10), encoded by EPHX2 or EPHX1. PMID 9870464, 11323741.
- arachidonate + H+ + NADPH + O2 → 15(R)-HETE + H2O + NADP+ in the peroxisome. prostaglandin-endoperoxide synthase (arachidonate) (EC 1.14.99.1), encoded by PTGS2 or PTGS1. Closed in the default model.
- 15(R)-HETE + O2 → (5S,6S)-epoxy-(15R)-hydroxy-ETE + H2O in the peroxisome. arachidonate 5-lipoxygenase (15(R)-HETE) (EC 1.13.11.34), encoded by ALOX5. PMID 11323741, 11323741, 9870464. Closed in the default model.
- (5S,6S)-epoxy-(15R)-hydroxy-ETE + H2O ⇌ 15-epi-lipoxin A4 in the peroxisome. microsomal epoxide hydrolase ((5S,6S)-epoxy-(15R)-hydroxy-ETE) (EC 3.3.2.9, 3.3.2.10), encoded by EPHX2 or EPHX1. PMID 11323741, 9870464, 11323741.
- (5S,6S)-epoxy-(15R)-hydroxy-ETE + H2O ⇌ 15-epi-lipoxin B4 in the peroxisome. microsomal epoxide hydrolase ((5S,6S)-epoxy-(15R)-hydroxy-ETE) (EC 3.3.2.9, 3.3.2.10), encoded by EPHX2 or EPHX1. PMID 11323741, 11323741, 9870464.
- arachidonate + O2 → 12(S)-HPETE in the peroxisome. arachidonate:oxygen 12-oxidoreductase (EC 1.13.11.31), encoded by ALOX12. Closed in the default model.
- 12(S)-HPETE ⇌ hepoxilin A3 in the peroxisome. 12-HPETE hydroxymutase (EC 1.11.1.9), encoded by GPX7 or PRDX6 or GPX8 or GPX4 or GPX2 or GPX6 or GPX3 or GPX5 or GPX1. PMID 9837935, 3942774, 2377602, 10224163.
- GSH + hepoxilin A3 ⇌ hepoxilin A3-c in the peroxisome. glutathione transferase (GSH) (EC 2.5.1.18), encoded by MGST1 or GSTO2 or GSTP1 or MGST2 or GSTZ1 or GSTT2B or GSTM1 or GSTM5 or GSTM3 or MGST3 or PTGES or GSTO1 or HPGDS or GSTM4 or GSTA4 or GSTA3 or GSTA5 or GSTK1 or GSTM2 or GSTA1 or GSTA2. PMID 9755286.
- H2O + hepoxilin A3 ⇌ trioxilin A3 in the peroxisome. microsomal epoxide hydrolase (hepoxilin A3) (EC 3.3.2.9, 3.3.2.10), encoded by EPHX2 or EPHX1. PMID 3942774.
- arachidonate + FADH2 + O2 → 11,12-EET + FAD + H2O in the endoplasmic reticulum. Unspecific Monooxygenase (EC 1.14.14.1), encoded by CYP3A43 or CYP2D6 or CYP3A5 or CYP2C18 or CYP2E1 or CYP2J2 or CYP1B1 or CYP2C9 or CYP2C8 or CYP1A1 or CYP1A2 or CYP4B1 or CYP3A4 or CYP3A7 or CYP2S1 or CYP4F11 or CYP4Z1 or CYP4F12 or CYP4F8 or CYP2B6 or CYP2F1 or CYP2A13 or CYP2A7 or CYP2A6. PMID 8651708.
- 5(S)-HETE + H+ + NADPH + O2 → 20-hydroxy-5S-HETE + H2O + NADP+ in the endoplasmic reticulum. Leukotriene-B4 20-Monooxygenase (EC 1.14.14.94), encoded by CYP4F22 or CYP4F2 or CYP4F3. PMID 1326548, 7929234.
- 2 5(S)-HETE + O2 → 2 5,15-DiHETE in the nucleus. Arachidonate 5-Lipoxygenase (EC 1.13.11.34), encoded by ALOX5. PMID 1326548, 7929234. Closed in the default model.
- 5(S)-HETE + NADP+ ⇌ 5-oxo-ETE + H+ + NADPH in the peroxisome. Carbonyl Reductase (NADPH) (EC 1.1.1.184), encoded by DHRS4. PMID 1326548, 7929234.
- 2 5-oxo-ETE + O2 → 2 5-oxo-12-HETE in the peroxisome. Arachidonate 12-Lipoxygenase (EC 1.13.11.31), no gene assigned. PMID 1326548, 7929234.
- leukotriene B4 + NADP+ ⇌ 5-oxo-12-HETE + H+ + NADPH in the peroxisome. Carbonyl Reductase (NADPH) (EC 1.1.1.184), encoded by DHRS4. PMID 1326548, 7929234.
- 2 12(S)-HETE + O2 → 2 leukotriene B4 in the nucleus. Arachidonate 5-Lipoxygenase (EC 1.13.11.34), encoded by ALOX5. PMID 10224163, 2377602, 9837935. Closed in the default model.
- 12(S)-HPETE ⇌ hepoxilin A3 in the mitochondria. Glutathione Peroxidase (EC 1.11.1.9), encoded by GPX4 or GPX1. PMID 10224163, 2377602, 3942774, 9837935.
- GSH + hepoxilin A3 ⇌ hepoxilin A3-c in the mitochondria. Glutathione Transferase (EC 2.5.1.18), encoded by MGST1 or GSTZ1 or GSTK1. PMID 9755286.
- 12(S)-HPETE ⇌ hepoxilin A3 in the nucleus. Glutathione Peroxidase (EC 1.11.1.9), encoded by GPX4. PMID 10224163, 2377602, 3942774, 9837935.
- 2 5(S)-HETE + O2 → 2 leukotriene B4 in the nucleus. Arachidonate 12-Lipoxygenase (EC 1.13.11.31), no gene assigned. PMID 1326548, 7929234.
- 2 5(S)-HETE + O2 → 2 leukotriene B4 in the peroxisome. Arachidonate 12-Lipoxygenase (EC 1.13.11.31), no gene assigned. PMID 1326548, 7929234.
- H+ + NADPH + 15-oxoprostaglandin E2 → NADP+ + 13,14-dihydro-15-oxo-prostaglandin E2 in the Golgi apparatus. 15-oxoprostaglandin 13-reductase (15-oxo-PGE2) (EC 1.3.1.48), encoded by PTGR3.
- H+ + NADPH + 15-oxoprostaglandin E2 → NADP+ + 13,14-dihydro-15-oxo-prostaglandin E2 in the nucleus. 15-oxoprostaglandin 13-reductase (15-oxo-PGE2) (EC 1.3.1.48), encoded by PTGR3.

Genes: CYP3A43, CYP2D6, CYP3A5, CYP2C18, CYP2E1, CYP2J2, CYP1B1, CYP2C9, CYP2C8, CYP1A1, CYP1A2, CYP4B1, CYP2U1, CYP3A4, CYP3A7, CYP2C19, CYP2S1, CYP4F11, CYP4Z1, CYP4F12, CYP4F8, CYP2B6, CYP2F1, CYP2A13, CYP2A7, CYP2A6, CYP4A11, EPHX2, EPHX1, CYP4X1, ALOX5, GPX7, PRDX6, GPX8, GPX4, GPX2, GPX6, GPX3, GPX5, GPX1, ALOX12, CYP4F22, CYP4F2, CYP4F3, DHRS4, CBR1, CBR3, ALOX15, ALOX15B, PTGS2, PTGS1, MGST1, GSTO2, GSTP1, MGST2, GSTZ1, GSTT2B, GSTM1, GSTM5, GSTM3, MGST3, PTGES, GSTO1, HPGDS, GSTM4, GSTA4, GSTA3, GSTA5, GSTK1, GSTM2, GSTA1, GSTA2, ACAA1, HSD17B10, HADHA, ACOX3, ACOT7, ACOT8, ACOT2, ECHS1, SLC27A1, HSD17B4, BAAT, HADHB, HADH, SLC27A2, SLC27A3, AASDH, ACOX1, ACSF2, SLC27A4, ACAA2, ACSF3, ACOT4, ACOT1, AMACR, PTGR1, HSD17B12, TECRL, FAAH, PPT1, ACOT6, PPT2, EGFL8, PTGR3